Phenylalanine metabolism in Bacillus sonorensis L12
Subsystem of AGORA 1.03 Bacillus sonorensis L12, a genome-scale metabolic model of Bacillus sonorensis L12. It holds 11 reactions and 19 genes.

1. 3-deoxy-D-arabino-heptulosonate 7-phosphate synthetase (DDPA), EC 2.5.1.54
   D-Erythrose 4-phosphate + H2O + Phosphoenolpyruvate -> 2-Dehydro-3-deoxy-D-arabino-heptonate 7-phosphate + phosphate  (cytosol)
   Genes: unknown gene and g.31657.CDS.2642 and unknown gene

2. 3-dehydroquinate synthase (DHQS), EC 4.2.3.4
   2-Dehydro-3-deoxy-D-arabino-heptonate 7-phosphate -> 3-Dehydroquinate + phosphate  (cytosol)
   Genes: g.31657.CDS.216

3. 3-dehydroquinate dehydratase, irreversible (DHQTi), EC 4.2.1.10
   3-Dehydroquinate -> 3-Dehydroshikimate + H2O  (cytosol)
   Genes: g.31657.CDS.270 or g.31657.CDS.981

4. shikimate dehydrogenase (SHK3Dr), EC 1.1.1.25, 1.1.1.282
   3-Dehydroshikimate + H+ + NADPH <-> NADP+ + Shikimate  (cytosol)
   Genes: g.31657.CDS.1780

5. shikimate kinase (SHKK), EC 2.7.1.71
   ATP + Shikimate -> ADP + H+ + Shikimate 5-phosphate  (cytosol)
   Genes: 1274524.3.peg.4553

6. 3-phosphoshikimate 1-carboxyvinyltransferase (PSCVT), EC 2.5.1.19
   Phosphoenolpyruvate + Shikimate 5-phosphate <-> 5-O-(1-Carboxyvinyl)-3-phosphoshikimate + phosphate  (cytosol)
   Genes: 1274524.3.peg.390

7. chorismate synthase (CHORS), EC 4.2.3.5
   5-O-(1-Carboxyvinyl)-3-phosphoshikimate -> chorismate + phosphate  (cytosol)
   Genes: 1274524.3.peg.401

8. chorismate mutase (CHORM), EC 5.4.99.5
   chorismate -> Prephenate  (cytosol)
   Genes: 1274524.3.peg.2199 or 1274524.3.peg.399

9. L-arogenate:2-oxoglutarate aminotransferase (LARGNAT)
   L-Arogenate + Oxaloacetate <-> L-aspartate(1-) + Prephenate  (cytosol)
   Genes: 1274524.3.peg.1170 or 1274524.3.peg.1482 or 1274524.3.peg.2855 or 1274524.3.peg.3048 or 1274524.3.peg.3122 or 1274524.3.peg.365 or 1274524.3.peg.392 or 1274524.3.peg.834

10. prephenate dehydratase (PPNDH), EC 4.2.1.51, 4.2.1.91
   H+ + Prephenate -> CO2 + H2O + keto-phenylpyruvate  (cytosol)
   Genes: 1274524.3.peg.2000

11. Phenylalanine Transaminase (PHETA1), EC 2.6.1.1, 2.6.1.5, 2.6.1.57
   2-Oxoglutarate + L-phenylalanine <-> L-glutamate(1-) + keto-phenylpyruvate  (cytosol)
   Genes: 1274524.3.peg.392

Genes: 1274524.3.peg.2199, 1274524.3.peg.399, 1274524.3.peg.401, g.31657.CDS.2642, g.31657.CDS.216, g.31657.CDS.270, g.31657.CDS.981, 1274524.3.peg.1170, 1274524.3.peg.1482, 1274524.3.peg.2855, 1274524.3.peg.3048, 1274524.3.peg.3122, 1274524.3.peg.365, 1274524.3.peg.392, 1274524.3.peg.834, 1274524.3.peg.2000, 1274524.3.peg.390, g.31657.CDS.1780, 1274524.3.peg.4553